A KEGG organism pathway
Organism: Saccharolobus solfataricus SARC-C (Prokaryotes > Archaea > Thermoproteota > Saccharolobus)
Derived from the reference map by orthology, which does not show that the pathway is active here.

Interactions and regulation (reference wiring, genes placed by orthology):
  Key: -> activation, -| inhibition, => induced expression, =| repressed expression, --- binding, -+- dissociation, ..> indirect effect, -/- lost interaction, ... state change.
  SULC_1394 [MMAB]/SULC_1680 [MMAB] -> Cob(II)alamin (binding/association)
  Cobamide coenzyme --- meaB

Genes:
  SULC_1394: cob(I)yrinic acid a,c-diamide adenosyltransferase [K00798; EC 2.5.1.17]
  SULC_1680: cob(I)yrinic acid a,c-diamide adenosyltransferase [K00798; EC 2.5.1.17]
  meaB (SULC_0076): methylmalonyl Co-A mutase-associated GTPase MeaB [K07588; EC 3.6.5.-]

The pathway described above: Cobalamin transport and metabolism - Saccharolobus solfataricus SARC-C
KEGG pathway ssof04980
Class: Organismal Systems > Digestive system
